One subsystem of Path2Models BMID000000142769, a genome-scale metabolic model of Sulfolobus acidocaldarius Ron12/I: 26 reactions and 23 genes.
The model assigns no subsystems; reactions are grouped by the KEGG pathway of their KEGG reaction, so a group may be only a fragment of its pathway. Arrows are two-way because the pipeline did not curate directions.

1. 2-(Nomega-L-arginino)succinate arginine-lyase (fumarate-forming), EC 4.3.2.1
   L-argininium(1+) + fumarate(2-) <-> (N(omega)-L-arginino)succinate(1-)  (intracellular)
   Genes: argH

2. L-Citrulline:L-aspartate ligase (AMP-forming), EC 6.3.4.5
   H(+) + diphosphate(3-) + AMP + (N(omega)-L-arginino)succinate(1-) <-> L-citrulline zwitterion + ATP + L-aspartate(1-)  (intracellular)
   Genes: SACRON12I_RS07720

3. Carbamoyl-phosphate:L-ornithine carbamoyltransferase, EC 2.1.3.3
   H(+) + L-citrulline zwitterion + phosphate <-> L-ornithinium(1+) + carbamoyl phosphate(2-)  (intracellular)
   Genes: argF

4. L-ornithine ammonia-lyase (cyclizing; L-proline-forming), EC 4.3.1.12
   L-ornithinium(1+) <-> L-proline + NH4(+)  (intracellular)
   Genes: SACRON12I_RS11470

5. L-glutamate:NAD+ oxidoreductase (deaminating), EC 1.4.1.2, 1.4.1.3, 1.4.1.4
   H2O + NAD(+) + L-glutamate <-> H(+) + NADH(2-) + NH4(+) + 2-oxoglutarate  (intracellular)
   Genes: SACRON12I_RS00740 or SACRON12I_RS06835

6. L-Glutamate:NADP+ oxidoreductase (deaminating), EC 1.4.1.13, 1.4.1.2, 1.4.1.3, 1.4.1.4
   H2O + NADP(+) + L-glutamate <-> H(+) + NH4(+) + 2-oxoglutarate + NADPH  (intracellular)
   Genes: SACRON12I_RS00740 or SACRON12I_RS06835

7. N2-Acetyl-L-ornithine:2-oxoglutarate aminotransferase, EC 2.6.1.11
   2-oxoglutarate + N(2)-acetyl-L-ornithine zwitterion <-> 2-acetamido-5-oxopentanoate + L-glutamate  (intracellular)
   Genes: lysJ

8. N-acetyl-L-glutamate-5-semialdehyde:NADP+ 5-oxidoreductase (phosphrylating), EC 1.2.1.38
   H(+) + N-acetyl-L-gamma-glutamyl phosphate(3-) + NADPH <-> 2-acetamido-5-oxopentanoate + NADP(+) + phosphate  (intracellular)
   Genes: argC

9. (S)-1-pyrroline-5-carboxylate:NADP+ oxidoreductase, EC 1.5.1.12
   2 H2O + (S)-1-pyrroline-5-carboxylate + NADP(+) <-> H(+) + NADPH + L-glutamate  (intracellular)
   Genes: SACRON12I_RS00790

10. L-Glutamate:ammonia ligase (ADP-forming), EC 6.3.1.2
   H(+) + L-glutamine zwitterion + ADP + phosphate <-> NH4(+) + ATP + L-glutamate  (intracellular)
   Genes: SACRON12I_RS02660 or glnA or SACRON12I_RS10355

11. (S)-1-pyrroline-5-carboxylate:NAD+ oxidoreductase, EC 1.5.1.-, 1.5.1.12
   2 H2O + (S)-1-pyrroline-5-carboxylate + NAD(+) <-> H(+) + NADH(2-) + L-glutamate  (intracellular)
   Genes: SACRON12I_RS00790

12. L-erythro-4-hydroxyglutamate:2-oxoglutarate aminotransferase, EC 2.6.1.1, 2.6.1.23
   2-oxoglutarate + 4-hydroxy-L-glutamate(1-) <-> L-glutamate + D-4-hydroxy-2-oxoglutarate  (intracellular)
   Genes: SACRON12I_RS06835

13. D-Aspartate:2-oxoglutarate aminotransferase, EC 2.6.1.21
   4-hydroxy-L-glutamate(1-) + oxaloacetate <-> D-4-hydroxy-2-oxoglutarate + D-aspartate(1-)  (intracellular)
   Genes: SACRON12I_RS06835

14. L-Glutamate 5-semialdehyde:NAD+ oxidoreductase, EC 1.5.1.12
   H2O + L-glutamic 5-semialdehyde zwitterion + NAD(+) <-> 2 H(+) + NADH(2-) + L-glutamate  (intracellular)
   Genes: SACRON12I_RS00790

15. L-Glutamine amidohydrolase, EC 1.4.1.13, 1.4.7.1, 3.5.1.2, 3.5.1.38, 4.3.3.6, 6.3.5.4, 6.3.5.5
   H2O + L-glutamine zwitterion <-> NH4(+) + L-glutamate  (intracellular)
   Genes: SACRON12I_RS02660 or glnA or SACRON12I_RS10355

16. L-1-Pyrroline-3-hydroxy-5-carboxylate:NAD+ oxidoreductase, EC 1.5.1.-, 1.5.1.12
   2 H2O + NAD(+) + 1-pyrroline-3-hydroxy-5-carboxylate <-> H(+) + NADH(2-) + 4-hydroxy-L-glutamate(1-)  (intracellular)
   Genes: SACRON12I_RS00790

17. L-1-Pyrroline-3-hydroxy-5-carboxylate:NADP+ oxidoreductase, EC 1.5.1.12
   2 H2O + NADP(+) + 1-pyrroline-3-hydroxy-5-carboxylate <-> H(+) + 4-hydroxy-L-glutamate(1-) + NADPH  (intracellular)
   Genes: SACRON12I_RS00790

18. L-erythro-4-Hydroxyglutamate:NAD+ oxidoreductase, EC 1.5.1.12, 1.5.99.8
   H2O + L-4-hydroxyglutamate semialdehyde + NAD(+) <-> 2 H(+) + NADH(2-) + 4-hydroxy-L-glutamate(1-)  (intracellular)
   Genes: SACRON12I_RS00790

19. R00135, EC 3.4.11.5
   H2O + a peptide <-> L-proline + a peptide  (intracellular)
   Genes: SACRON12I_RS09355 or SACRON12I_RS09365

20. S-adenosyl-L-methionine carboxy-lyase [(5-deoxy-5-adenosyl)(3-aminopropyl)methylsulfonium-forming], EC 4.1.1.50
   H(+) + S-adenosyl-L-methionine <-> CO(2) + S-adenosylmethioninaminium  (intracellular)
   Genes: speD or speD

21. S-adenosylmethioninamine:putrescine 3-aminopropyltransferase, EC 2.5.1.16
   H(+) + spermidine(3+) + 5'-S-methyl-5'-thioadenosine <-> putrescine + S-adenosylmethioninaminium  (intracellular)
   Genes: speE

22. S-adenosylmethioninamine:spermidine 3-aminopropyltransferase, EC 2.5.1.16, 2.5.1.22
   H(+) + 5'-S-methyl-5'-thioadenosine + spermine(4+) <-> spermidine(3+) + S-adenosylmethioninaminium  (intracellular)
   Genes: speE

23. Agmatine amidinohydrolase, EC 3.5.3.11
   H2O + agmatinium(2+) <-> urea + putrescine  (intracellular)
   Genes: speB or speB

24. ATP:N-acetyl-L-glutamate 5-phosphotransferase, EC 2.7.2.8
   ATP + N-acetyl-L-glutamate(2-) <-> N-acetyl-L-gamma-glutamyl phosphate(3-) + ADP  (intracellular)
   Genes: SACRON12I_RS03590

25. N-Methylimidazolidine-2,4-dione amidohydrolase (ATP-hydrolysing), EC 3.5.2.14
   2 H(+) + N-carbamoylsarcosinate + ADP + phosphate <-> N-methylhydantoin + 2 H2O + ATP  (intracellular)
   Genes: SACRON12I_RS01800 or SACRON12I_RS01805 or SACRON12I_RS09870 or SACRON12I_RS09875

26. Creatinine amidohydrolase, EC 3.5.2.10
   creatinine + H2O <-> creatine zwitterion  (intracellular)
   Genes: SACRON12I_RS00670

Genes: SACRON12I_RS07720, argH, SACRON12I_RS00740, SACRON12I_RS06835, SACRON12I_RS02660, glnA, SACRON12I_RS10355, SACRON12I_RS00790, speE, speD, argF, SACRON12I_RS03590, argC, lysJ, SACRON12I_RS09355, SACRON12I_RS09365, SACRON12I_RS01800, SACRON12I_RS01805, SACRON12I_RS09870, SACRON12I_RS09875, speB, SACRON12I_RS11470, SACRON12I_RS00670

Subsystem: Arginine and proline metabolism